KBase model GCF_001273775.1: Reactions with no subsystem (part 1 of 2)
Organism: Nitrospira moscoviensis
208 reactions and 192 genes.

1. FACOAL160(ISO) (rxn05250_c0), EC 6.2.1.3
   ATP + CoA + fa6 → PPi + AMP + fa6coa  (cytosol)
   Genes: NITMOv2_RS11370 and NITMOv2_RS00210 and NITMOv2_RS12690 and NITMOv2_RS04965 and NITMOv2_RS20150 and NITMOv2_RS15525 and NITMOv2_RS04970

2. isohexadecanoyl-1-acylglycerol-3-phosphate O-acyltransferase (rxn10219_c0), EC 2.3.1.51
   fa6coa + 1-isohexadecanoyl-sn-glycerol 3-phosphate → CoA + H+ + 1,2-diisohexadecanoyl-sn-glycerol 3-phosphate  (cytosol)
   Genes: NITMOv2_RS04950 and NITMOv2_RS01605

3. isohexadecanoyl-phosphatidate cytidylyltransferase (rxn10225_c0), EC 2.7.7.41
   CTP + 1,2-diisohexadecanoyl-sn-glycerol 3-phosphate ⇌ PPi + H+ + CDP-1,2-diisohexadecanoylglycerol  (cytosol)
   Genes: NITMOv2_RS06480 and NITMOv2_RS04955

4. isohexadecanoyl-CDPdiacylglycerol-serine O-phosphatidyltransferase (rxn10231_c0), EC 2.7.8.8
   L-Serine + CDP-1,2-diisohexadecanoylglycerol → CMP + 2 H+ + Diisohexadecanoylphosphatidylserine  (cytosol)
   Genes: NITMOv2_RS03940

5. isohexadecanoyl-phosphatidylserine decarboxylase (rxn10237_c0), EC 4.1.1.65
   2 H+ + Diisohexadecanoylphosphatidylserine ⇌ CO2 + Diisohexadecanoylphosphatidylethanolamine  (cytosol)
   Genes: NITMOv2_RS03935

6. isohexadecanoyl-CDPdiacylglycerol:sn-glycerol-3-phosphate 3-phosphatidyltransferase (rxn10264_c0), EC 2.7.8.5
   Glycerol-3-phosphate + CDP-1,2-diisohexadecanoylglycerol ⇌ CMP + Diisohexadecanoylphosphatidylglycerophosphate  (cytosol)
   Genes: NITMOv2_RS15155 and NITMOv2_RS04960 and NITMOv2_RS02935

7. isohexadecanoyl-glycerol-3-phosphate O-acyltransferase (rxn10210_c0), EC 2.3.1.15
   Glycerol-3-phosphate + fa6coa → CoA + 1-isohexadecanoyl-sn-glycerol 3-phosphate  (cytosol)
   Genes: NITMOv2_RS03030 and NITMOv2_RS15150

8. 14-methyl-pentadecanoyl-ACP:[acyl-carrier-protein] transferase (rxn05456_c0), EC 2.3.1.0
   CoA + 2 H+ + 14-methyl-pentadecanoyl-ACP ⇌ fa6coa + ACP  (cytosol)
   Genes: NITMOv2_RS03040

9. [Acyl-carrier-protein] acetyltransferase (rxn05457_c0)
   CoA + Myristoyl-ACP ⇌ Myristoyl-CoA + ACP  (cytosol)
   Genes: NITMOv2_RS03040

10. myristoyl-glycerol-3-phosphate O-acyltransferase (rxn10203_c0), EC 2.3.1.15
   Glycerol-3-phosphate + Myristoyl-CoA → CoA + 1-tetradecanoyl-sn-glycerol 3-phosphate  (cytosol)
   Genes: NITMOv2_RS03030 and NITMOv2_RS15150

11. myristoyl-1-acylglycerol-3-phosphate O-acyltransferase (rxn10212_c0), EC 2.3.1.51
   H+ + Myristoyl-CoA + 1-tetradecanoyl-sn-glycerol 3-phosphate → CoA + 1,2-ditetradecanoyl-sn-glycerol 3-phosphate  (cytosol)
   Genes: NITMOv2_RS04950 and NITMOv2_RS01605

12. stearyl-ACP:[acyl-carrier-protein] transferase (rxn05459_c0), EC 2.3.1.3
   CoA + H+ + Octodecanoyl-ACP ⇌ strcoa + ACP  (cytosol)
   Genes: NITMOv2_RS03040

13. stearoyl-1-acylglycerol-3-phosphate O-acyltransferase (rxn10213_c0), EC 2.3.1.51
   H+ + strcoa + 1-octadecanoyl-sn-glycerol 3-phosphate → CoA + 1,2-dioctadecanoyl-sn-glycerol 3-phosphate  (cytosol)
   Genes: NITMOv2_RS04950 and NITMOv2_RS01605

14. 13-methyl-tetra-decanoyl-ACP:[acyl-carrier-protein] transferase (rxn05453_c0), EC 2.3.1.0
   CoA + 2 H+ + 13-methyl-tetra-decanoyl-ACP ⇌ fa3coa + ACP  (cytosol)
   Genes: NITMOv2_RS03040

15. isopentadecanoyl-glycerol-3-phosphate O-acyltransferase (rxn10208_c0), EC 2.3.1.15
   Glycerol-3-phosphate + fa3coa → CoA + 1-isopentadecanoyl-sn-glycerol 3-phosphate  (cytosol)
   Genes: NITMOv2_RS03030 and NITMOv2_RS15150

16. isopentadecanoyl-1-acylglycerol-3-phosphate O-acyltransferase (rxn10217_c0), EC 2.3.1.51
   fa3coa + 1-isopentadecanoyl-sn-glycerol 3-phosphate → CoA + H+ + 1,2-diisopentadecanoyl-sn-glycerol 3-phosphate  (cytosol)
   Genes: NITMOv2_RS04950 and NITMOv2_RS01605

17. isopentadecanoyl-phosphatidate cytidylyltransferase (rxn10223_c0), EC 2.7.7.41
   CTP + 1,2-diisopentadecanoyl-sn-glycerol 3-phosphate ⇌ PPi + H+ + CDP-1,2-diisopentadecanoylglycerol  (cytosol)
   Genes: NITMOv2_RS06480 and NITMOv2_RS04955

18. isopentadecanoyl-CDPdiacylglycerol:sn-glycerol-3-phosphate 3-phosphatidyltransferase (rxn10262_c0), EC 2.7.8.5
   Glycerol-3-phosphate + CDP-1,2-diisopentadecanoylglycerol ⇌ CMP + Diisopentadecanoylphosphatidylglycerophosphate  (cytosol)
   Genes: NITMOv2_RS02935 and NITMOv2_RS04960 and NITMOv2_RS15155

19. isopentadecanoyl-CDPdiacylglycerol-serine O-phosphatidyltransferase (rxn10229_c0), EC 2.7.8.8
   L-Serine + CDP-1,2-diisopentadecanoylglycerol → CMP + 2 H+ + Diisopentadecanoylphosphatidylserine  (cytosol)
   Genes: NITMOv2_RS03940

20. isopentadecanoyl-phosphatidylserine decarboxylase (rxn10235_c0), EC 4.1.1.65
   2 H+ + Diisopentadecanoylphosphatidylserine ⇌ CO2 + Diisopentadecanoylphosphatidylethanolamine  (cytosol)
   Genes: NITMOv2_RS03935

21. 2-methylbutanoyl-CoA:[acyl-carrier-protein] transferase (rxn05358_c0), EC 2.3.1.0
   2-Methylbutyryl-CoA + ACP ⇌ CoA + H+ + 2-methylbutyryl-ACP  (cytosol)
   Genes: NITMOv2_RS03040

22. 4-methyl-3-oxo-hexanoyl-ACP:malonyl-[acyl-carrier-protein] C-acyltransferase (decarboxylating) (rxn05359_c0), EC 2.3.1.0
   Malonyl-acyl-carrierprotein- + 2-methylbutyryl-ACP → CO2 + ACP + 4-methyl-3-oxo-hexanoyl-ACP  (cytosol)
   Genes: NITMOv2_RS08560 and NITMOv2_RS03290 and NITMOv2_RS02370 and NITMOv2_RS03035 and NITMOv2_RS03055

23. 2-methylpropionyl-CoA:[acyl-carrier-protein] transferase (rxn05408_c0), EC 2.3.1.0
   Isobutyryl-CoA + ACP ⇌ CoA + H+ + isobutyryl-ACP  (cytosol)
   Genes: NITMOv2_RS03040

24. 2-methylpropionyl-ACP:malonyl-[acyl-carrier-protein] C-acyltransferase (decarboxylating) (rxn05409_c0), EC 2.3.1.0
   Malonyl-acyl-carrierprotein- + isobutyryl-ACP → CO2 + ACP + 4-methyl-3-oxo-pentanoyl-ACP  (cytosol)
   Genes: NITMOv2_RS08560 and NITMOv2_RS03290 and NITMOv2_RS02370 and NITMOv2_RS03035 and NITMOv2_RS03055

25. 14-methyl-hexa-decanoyl-ACP:[acyl-carrier-protein] transferase (rxn05452_c0), EC 2.3.1.0
   CoA + 2 H+ + 14-methyl-hexa-decanoyl-ACP ⇌ fa12coa + ACP  (cytosol)
   Genes: NITMOv2_RS03040

26. anteisoheptadecanoyl-1-acylglycerol-3-phosphate O-acyltransferase (rxn10215_c0), EC 2.3.1.51
   fa12coa + 1-anteisoheptadecanoyl-sn-glycerol 3-phosphate → CoA + H+ + 1,2-dianteisoheptadecanoyl-sn-glycerol 3-phosphate  (cytosol)
   Genes: NITMOv2_RS04950 and NITMOv2_RS01605

27. anteisoheptadecanoyl-phosphatidate cytidylyltransferase (rxn10221_c0), EC 2.7.7.41
   CTP + 1,2-dianteisoheptadecanoyl-sn-glycerol 3-phosphate ⇌ PPi + H+ + CDP-1,2-dianteisoheptadecanoylglycerol  (cytosol)
   Genes: NITMOv2_RS06480 and NITMOv2_RS04955

28. anteisoheptadecanoyl-CDPdiacylglycerol-serine O-phosphatidyltransferase (rxn10227_c0), EC 2.7.8.8
   L-Serine + CDP-1,2-dianteisoheptadecanoylglycerol → CMP + 2 H+ + Dianteisoheptadecanoylphosphatidylserine  (cytosol)
   Genes: NITMOv2_RS03940

29. anteisoheptadecanoyl-phosphatidylserine decarboxylase (rxn10233_c0), EC 4.1.1.65
   2 H+ + Dianteisoheptadecanoylphosphatidylserine ⇌ CO2 + Dianteisoheptadecanoylphosphatidylethanolamine  (cytosol)
   Genes: NITMOv2_RS03935

30. GramNegativeBiomass auto biomass (bio1_biomass)
   35.5403 H2O + 40.1102 ATP + 0.00309647 NAD + 0.00309647 NADP + 0.00309647 CoA + 0.00309647 FAD + 0.00309647 Pyridoxal phosphate + 0.00309647 S-Adenosyl-L-methionine + 0.219088 L-Glutamate + 0.00309647 Heme + 0.00309647 Mn2+ + 0.50987 Glycine + 0.00309647 Zn2+ + 0.427934 L-Alanine + 0.135407 GTP + 0.285438 L-Lysine + 0.200831 L-Aspartate + 0.00309647 GSH + 0.00309647 Sulfate + 0.246697 L-Arginine + 0.0841036 CTP + 0.219088 L-Glutamine + 0.179456 L-Serine + 0.00309647 TPP + 0.00309647 Cu2+ + 0.127801 L-Methionine + 0.0908319 UTP + 0.00309647 Ca2+ + 0.0472019 L-Tryptophan + 0.154519 L-Phenylalanine + 0.120677 L-Tyrosine + 0.0761465 L-Cysteine + 0.00309647 Tetrahydrofolate + 0.00309647 Cl- + 0.375389 L-Leucine + 0.0121742 dATP + 0.00309647 Putrescine + 0.0792636 L-Histidine + 0.184355 L-Proline + 0.200831 L-Asparagine + 0.00309647 Co2+ + 0.352233 L-Valine + 0.211073 L-Threonine + 0.00309647 Calomide + 0.00309647 10-Formyltetrahydrofolate + 0.00309647 K+ + 0.00309647 Riboflavin + 0.0198632 dGTP + 0.00309647 Mg + 0.00309647 Spermidine + 0.241799 L-Isoleucine + 0.00309647 5-Methyltetrahydrofolate + 0.0198632 dCTP + 0.0121742 TTP + 0.00309647 Siroheme + 0.0250106 Bactoprenyl diphosphate + 0.00309647 Fe2+ + 0.00309647 fe3 + 0.00309647 ACP + 0.00309647 2-Demethylmenaquinone 8 + 0.0250106 core oligosaccharide lipid A + 0.00309647 Menaquinone 8 + 0.010648 phosphatidylethanolamine dioctadecanoyl + 0.010648 Phosphatidylglycerol dioctadecanoyl + 0.00309647 Ubiquinone-8 + 0.0250106 Peptidoglycan polymer (n subunits) + 0.010648 Diisoheptadecanoylphosphatidylethanolamine + 0.010648 Dianteisoheptadecanoylphosphatidylethanolamine + 0.010648 Diisoheptadecanoylphosphatidylglycerol + 0.010648 Dianteisoheptadecanoylphosphatidylglycerol + 0.010648 Stearoylcardiolipin (B. subtilis) + 0.010648 Isoheptadecanoylcardiolipin (B. subtilis) + 0.010648 Anteisoheptadecanoylcardiolipin (B. subtilis) + Protein biosynthesis + DNA replication + RNA transcription → 40 ADP + 39.9969 Phosphate + 0.484593 PPi + 40 H+ + 0.00309647 Dimethylbenzimidazole + 0.00309647 Cobinamide + Biomass + 0.00309647 apo-ACP + 0.0250106 Peptidoglycan polymer (n-1 subunits)  (cytosol)

31. Peptidoglycan subunit synthesis (rxn10199_c0)
   Undecaprenyl-diphospho-N-acetylmuramoyl--N-acetylglucosamine-L-ala-D-glu-meso-2-6-diaminopimeloyl-D-ala-D-ala + Peptidoglycan polymer (n-1 subunits) ⇌ Bactoprenyl diphosphate + Peptidoglycan polymer (n subunits)  (cytosol)
   Genes: NITMOv2_RS18830 and NITMOv2_RS19885

32. anteisoheptadecanoyl-CDPdiacylglycerol:sn-glycerol-3-phosphate 3-phosphatidyltransferase (rxn10260_c0), EC 2.7.8.5
   Glycerol-3-phosphate + CDP-1,2-dianteisoheptadecanoylglycerol ⇌ CMP + Dianteisoheptadecanoylphosphatidylglycerophosphate  (cytosol)
   Genes: NITMOv2_RS15155 and NITMOv2_RS04960 and NITMOv2_RS02935

33. anteisoheptadecanoyl-Phosphatidylglycerophosphate phosphohydrolase (rxn10266_c0), EC 3.1.3.27
   H2O + Dianteisoheptadecanoylphosphatidylglycerophosphate → Phosphate + H+ + Dianteisoheptadecanoylphosphatidylglycerol  (cytosol)

34. anteisoheptadecanoyl-cardiolipin synthase (rxn10338_c0)
   2 Dianteisoheptadecanoylphosphatidylglycerol ⇌ Glycerol + Anteisoheptadecanoylcardiolipin (B. subtilis)  (cytosol)
   Genes: NITMOv2_RS09240

35. stearoyl-cardiolipin synthase (rxn10336_c0)
   2 Phosphatidylglycerol dioctadecanoyl ⇌ Glycerol + Stearoylcardiolipin (B. subtilis)  (cytosol)
   Genes: NITMOv2_RS09240

36. isoheptadecanoyl-cardiolipin synthase (rxn10337_c0)
   2 Diisoheptadecanoylphosphatidylglycerol ⇌ Glycerol + Isoheptadecanoylcardiolipin (B. subtilis)  (cytosol)
   Genes: NITMOv2_RS09240

37. myristoyl-cardiolipin synthase (rxn10335_c0)
   2 Phosphatidylglycerol ditetradecanoyl ⇌ Glycerol + Myristoylcardiolipin (B. subtilis)  (cytosol)
   Genes: NITMOv2_RS09240

38. isohexadecanoyl-cardiolipin synthase (rxn10342_c0)
   2 Diisohexadecanoylphosphatidylglycerol ⇌ Glycerol + Isohexadecanoylcardiolipin (B. subtilis)  (cytosol)
   Genes: NITMOv2_RS09240

39. isopentadecanoyl-cardiolipin synthase (rxn10340_c0)
   2 Diisopentadecanoylphosphatidylglycerol ⇌ Glycerol + Isopentadecanoylcardiolipin (B. subtilis)  (cytosol)
   Genes: NITMOv2_RS09240

40. palmitoyl-cardiolipin synthase (rxn10334_c0)
   2 Phosphatidylglycerol dihexadecanoyl ⇌ Glycerol + Palmitoylcardiolipin (B. subtilis)  (cytosol)
   Genes: NITMOv2_RS09240

41. isotetradecanoyl-cardiolipin synthase (rxn10339_c0)
   2 Diisotetradecanoylphosphatidylglycerol ⇌ Glycerol + Isotetradecanoylcardiolipin (B. subtilis)  (cytosol)
   Genes: NITMOv2_RS09240

42. anteisopentadecanoyl-cardiolipin synthase (rxn10341_c0)
   2 Dianteisopentadecanoylphosphatidylglycerol ⇌ Glycerol + Anteisopentadecanoylcardiolipin (B. subtilis)  (cytosol)
   Genes: NITMOv2_RS09240

43. anteisoheptadecanoyl-glycerol-3-phosphate O-acyltransferase (rxn10206_c0), EC 2.3.1.15
   Glycerol-3-phosphate + fa12coa → CoA + 1-anteisoheptadecanoyl-sn-glycerol 3-phosphate  (cytosol)
   Genes: NITMOv2_RS03030 and NITMOv2_RS15150

44. 12-methyl-tetra-decanoyl-ACP:[acyl-carrier-protein] transferase (rxn05451_c0), EC 2.3.1.0
   CoA + 2 H+ + 12-methyl-tetra-decanoyl-ACP ⇌ fa4coa + ACP  (cytosol)
   Genes: NITMOv2_RS03040

45. anteisopentadecanoyl-glycerol-3-phosphate O-acyltransferase (rxn10209_c0), EC 2.3.1.15
   Glycerol-3-phosphate + fa4coa → CoA + 1-anteisopentadecanoyl-sn-glycerol 3-phosphate  (cytosol)
   Genes: NITMOv2_RS03030 and NITMOv2_RS15150

46. anteisopentadecanoyl-1-acylglycerol-3-phosphate O-acyltransferase (rxn10218_c0), EC 2.3.1.51
   fa4coa + 1-anteisopentadecanoyl-sn-glycerol 3-phosphate → CoA + H+ + 1,2-dianteisopentadecanoyl-sn-glycerol 3-phosphate  (cytosol)
   Genes: NITMOv2_RS04950 and NITMOv2_RS01605

47. anteisopentadecanoyl-phosphatidate cytidylyltransferase (rxn10224_c0), EC 2.7.7.41
   CTP + 1,2-dianteisopentadecanoyl-sn-glycerol 3-phosphate ⇌ PPi + H+ + CDP-1,2-dianteisopentadecanoylglycerol  (cytosol)
   Genes: NITMOv2_RS06480 and NITMOv2_RS04955

48. anteisopentadecanoyl-CDPdiacylglycerol-serine O-phosphatidyltransferase (rxn10230_c0), EC 2.7.8.8
   L-Serine + CDP-1,2-dianteisopentadecanoylglycerol → CMP + 2 H+ + Dianteisopentadecanoylphosphatidylserine  (cytosol)
   Genes: NITMOv2_RS03940

49. anteisopentadecanoyl-phosphatidylserine decarboxylase (rxn10236_c0), EC 4.1.1.65
   2 H+ + Dianteisopentadecanoylphosphatidylserine ⇌ CO2 + Dianteisopentadecanoylphosphatidylethanolamine  (cytosol)
   Genes: NITMOv2_RS03935

50. anteisopentadecanoyl-CDPdiacylglycerol:sn-glycerol-3-phosphate 3-phosphatidyltransferase (rxn10263_c0), EC 2.7.8.5
   Glycerol-3-phosphate + CDP-1,2-dianteisopentadecanoylglycerol ⇌ CMP + Dianteisopentadecanoylphosphatidylglycerophosphate  (cytosol)
   Genes: NITMOv2_RS15155 and NITMOv2_RS04960 and NITMOv2_RS02935

51. 12-methyl-tridecanoyl-ACP:[acyl-carrier-protein] transferase (rxn05455_c0), EC 2.3.1.0
   CoA + 2 H+ + 12-methyl-tridecanoyl-ACP ⇌ fa1coa + ACP  (cytosol)
   Genes: NITMOv2_RS03040

52. isotetradecanoyl-1-acylglycerol-3-phosphate O-acyltransferase (rxn10216_c0), EC 2.3.1.51
   fa1coa + 1-isotetradecanoyl-sn-glycerol 3-phosphate → CoA + H+ + 1,2-diisotetradecanoyl-sn-glycerol 3-phosphate  (cytosol)
   Genes: NITMOv2_RS04950 and NITMOv2_RS01605

53. isotetradecanoyl-phosphatidate cytidylyltransferase (rxn10222_c0), EC 2.7.7.41
   CTP + 1,2-diisotetradecanoyl-sn-glycerol 3-phosphate ⇌ PPi + H+ + CDP-1,2-diisotetradecanoylglycerol  (cytosol)
   Genes: NITMOv2_RS06480 and NITMOv2_RS04955

54. isotetradecanoyl-CDPdiacylglycerol-serine O-phosphatidyltransferase (rxn10228_c0), EC 2.7.8.8
   L-Serine + CDP-1,2-diisotetradecanoylglycerol → CMP + 2 H+ + Diisotetradecanoylphosphatidylserine  (cytosol)
   Genes: NITMOv2_RS03940

55. isotetradecanoyl-phosphatidylserine decarboxylase (rxn10234_c0), EC 4.1.1.65
   2 H+ + Diisotetradecanoylphosphatidylserine ⇌ CO2 + Diisotetradecanoylphosphatidylethanolamine  (cytosol)
   Genes: NITMOv2_RS03935

56. isotetradecanoyl-CDPdiacylglycerol:sn-glycerol-3-phosphate 3-phosphatidyltransferase (rxn10261_c0), EC 2.7.8.5
   Glycerol-3-phosphate + CDP-1,2-diisotetradecanoylglycerol ⇌ CMP + Diisotetradecanoylphosphatidylglycerophosphate  (cytosol)
   Genes: NITMOv2_RS15155 and NITMOv2_RS04960 and NITMOv2_RS02935

57. isotetradecanoyl-glycerol-3-phosphate O-acyltransferase (rxn10207_c0), EC 2.3.1.15
   Glycerol-3-phosphate + fa1coa → CoA + 1-isotetradecanoyl-sn-glycerol 3-phosphate  (cytosol)
   Genes: NITMOv2_RS03030 and NITMOv2_RS15150

58. 15-methyl-hexa-decanoyl-ACP:[acyl-carrier-protein] transferase (rxn05454_c0), EC 2.3.1.0
   CoA + 2 H+ + 15-methyl-hexa-decanoyl-ACP ⇌ fa11coa + ACP  (cytosol)
   Genes: NITMOv2_RS03040

59. isoheptadecanoyl-glycerol-3-phosphate O-acyltransferase (rxn10205_c0), EC 2.3.1.15
   Glycerol-3-phosphate + fa11coa → CoA + 1-isoheptadecanoyl-sn-glycerol 3-phosphate  (cytosol)
   Genes: NITMOv2_RS03030 and NITMOv2_RS15150

60. isoheptadecanoyl-1-acylglycerol-3-phosphate O-acyltransferase (rxn10214_c0), EC 2.3.1.51
   fa11coa + 1-isoheptadecanoyl-sn-glycerol 3-phosphate → CoA + H+ + 1,2-diisoheptadecanoyl-sn-glycerol 3-phosphate  (cytosol)
   Genes: NITMOv2_RS04950 and NITMOv2_RS01605

61. isoheptadecanoyl-phosphatidate cytidylyltransferase (rxn10220_c0), EC 2.7.7.41
   CTP + 1,2-diisoheptadecanoyl-sn-glycerol 3-phosphate ⇌ PPi + H+ + CDP-1,2-diisoheptadecanoylglycerol  (cytosol)
   Genes: NITMOv2_RS06480 and NITMOv2_RS04955

62. isoheptadecanoyl-CDPdiacylglycerol-serine O-phosphatidyltransferase (rxn10226_c0), EC 2.7.8.8
   L-Serine + CDP-1,2-diisoheptadecanoylglycerol → CMP + 2 H+ + Diisoheptadecanoylphosphatidylserine  (cytosol)
   Genes: NITMOv2_RS03940

63. isoheptadecanoyl-phosphatidylserine decarboxylase (rxn10232_c0), EC 4.1.1.65
   2 H+ + Diisoheptadecanoylphosphatidylserine ⇌ CO2 + Diisoheptadecanoylphosphatidylethanolamine  (cytosol)
   Genes: NITMOv2_RS03935

64. isoheptadecanoyl-CDPdiacylglycerol:sn-glycerol-3-phosphate 3-phosphatidyltransferase (rxn10259_c0), EC 2.7.8.5
   Glycerol-3-phosphate + CDP-1,2-diisoheptadecanoylglycerol ⇌ CMP + Diisoheptadecanoylphosphatidylglycerophosphate  (cytosol)
   Genes: NITMOv2_RS15155 and NITMOv2_RS04960 and NITMOv2_RS02935

65. isoheptadecanoyl-Phosphatidylglycerophosphate phosphohydrolase (rxn10265_c0), EC 3.1.3.27
   H2O + Diisoheptadecanoylphosphatidylglycerophosphate → Phosphate + H+ + Diisoheptadecanoylphosphatidylglycerol  (cytosol)

66. 3-methylbutanoyl-CoA:[acyl-carrier-protein] transferase (rxn05383_c0), EC 2.3.1.0
   Isovaleryl-CoA + ACP ⇌ CoA + H+ + isovaleryl-ACP  (cytosol)
   Genes: NITMOv2_RS03040

67. 3-methylbutanoyl-ACP:malonyl-[acyl-carrier-protein] C-acyltransferase (decarboxylating) (rxn05384_c0), EC 2.3.1.0
   Malonyl-acyl-carrierprotein- + isovaleryl-ACP → CO2 + ACP + 5-methyl-3-oxo-hexanoyl-ACP  (cytosol)
   Genes: NITMOv2_RS08560 and NITMOv2_RS03290 and NITMOv2_RS02370 and NITMOv2_RS03035 and NITMOv2_RS03055

68. 5-methyl-3-oxo-hexanoyl-ACP:NADP+ oxidoreductase (rxn05385_c0), EC 1.1.1.0
   NADPH + H+ + 5-methyl-3-oxo-hexanoyl-ACP ⇌ NADP + 5-methyl-3-hydroxy-hexanoyl-ACP  (cytosol)
   Genes: NITMOv2_RS01700 and NITMOv2_RS09545 and NITMOv2_RS03045 and NITMOv2_RS09220 and NITMOv2_RS00090

69. 5-methyl-3-hydroxy-hexanoyl-ACP hydro-lyase (rxn05386_c0), EC 4.2.1.0
   5-methyl-3-hydroxy-hexanoyl-ACP → H2O + 5-methyl-trans-hex-2-enoyl-ACP  (cytosol)

70. 5-methyl-trans-hex-2-enoyl-ACP:NAD+ oxidoreductase (A-specific) (rxn05439_c0), EC 1.3.1.0
   NADH + H+ + 5-methyl-trans-hex-2-enoyl-ACP → NAD + 5-methyl-hexanoyl-ACP  (cytosol)
   Genes: NITMOv2_RS01025

71. 5-methyl-hexanoyl-ACP:malonyl-[acyl-carrier-protein] C-acyltransferase (decarboxylating) (rxn05388_c0), EC 2.3.1.0
   Malonyl-acyl-carrierprotein- + 5-methyl-hexanoyl-ACP → CO2 + ACP + 7-methyl-3-oxo-octanoyl-ACP  (cytosol)
   Genes: NITMOv2_RS08560 and NITMOv2_RS03290 and NITMOv2_RS02370 and NITMOv2_RS03035 and NITMOv2_RS03055

72. 7-methyl-3-oxo-octanoyl-ACP:NADP+ oxidoreductase (rxn05389_c0), EC 1.1.1.0
   NADPH + H+ + 7-methyl-3-oxo-octanoyl-ACP ⇌ NADP + 7-methyl-3-hydroxy-octanoyl-ACP  (cytosol)
   Genes: NITMOv2_RS01700 and NITMOv2_RS09545 and NITMOv2_RS03045 and NITMOv2_RS09220 and NITMOv2_RS00090

73. 7-methyl-3-hydroxy-octanoyl-ACP hydro-lyase (rxn05390_c0), EC 4.2.1.0
   7-methyl-3-hydroxy-octanoyl-ACP → H2O + 7-methyl-trans-oct-2-enoyl-ACP  (cytosol)

74. 7-methyl-trans-oct-2-enoyl-ACP:NAD+ oxidoreductase (A-specific) (rxn05440_c0), EC 1.3.1.0
   NADH + H+ + 7-methyl-trans-oct-2-enoyl-ACP → NAD + 7-methyl-octanoyl-ACP  (cytosol)
   Genes: NITMOv2_RS01025

75. 7-methyl-octanoyl-ACP:malonyl-[acyl-carrier-protein] C-acyltransferase (decarboxylating) (rxn05392_c0), EC 2.3.1.0
   Malonyl-acyl-carrierprotein- + 7-methyl-octanoyl-ACP → CO2 + ACP + 9-methyl-3-oxo-decanoyl-ACP  (cytosol)
   Genes: NITMOv2_RS08560 and NITMOv2_RS03290 and NITMOv2_RS02370 and NITMOv2_RS03035 and NITMOv2_RS03055

76. 9-methyl-3-oxo-decanoyl-ACP:NADP+ oxidoreductase (rxn05393_c0), EC 1.1.1.0
   NADPH + H+ + 9-methyl-3-oxo-decanoyl-ACP ⇌ NADP + 9-methyl-3-hydroxy-decanoyl-ACP  (cytosol)
   Genes: NITMOv2_RS01700 and NITMOv2_RS09545 and NITMOv2_RS03045 and NITMOv2_RS00090 and NITMOv2_RS09220

77. 9-methyl-3-hydroxy-decanoyl-ACP hydro-lyase (rxn05394_c0), EC 4.2.1.0
   9-methyl-3-hydroxy-decanoyl-ACP → H2O + 9-methyl-trans-dec-2-enoyl-ACP  (cytosol)

78. 9-methyl-trans-dec-2-enoyl-ACP:NAD+ oxidoreductase (A-specific) (rxn05441_c0), EC 1.3.1.0
   NADH + H+ + 9-methyl-trans-dec-2-enoyl-ACP → NAD + 9-methyl-decanoyl-ACP  (cytosol)
   Genes: NITMOv2_RS01025

79. 9-methyl-decanoyl-ACP:malonyl-[acyl-carrier-protein] C-acyltransferase (decarboxylating) (rxn05396_c0), EC 2.3.1.0
   Malonyl-acyl-carrierprotein- + 9-methyl-decanoyl-ACP → CO2 + ACP + 11-methyl-3-oxo-dodecanoyl-ACP  (cytosol)
   Genes: NITMOv2_RS08560 and NITMOv2_RS03290 and NITMOv2_RS02370 and NITMOv2_RS03035 and NITMOv2_RS03055

80. 11-methyl-3-oxo-dodecanoyl-ACP:NADP+ oxidoreductase (rxn05397_c0), EC 1.1.1.0
   NADPH + H+ + 11-methyl-3-oxo-dodecanoyl-ACP ⇌ NADP + 11-methyl-3-hydroxy-dodecanoyl-ACP  (cytosol)
   Genes: NITMOv2_RS01700 and NITMOv2_RS09545 and NITMOv2_RS03045 and NITMOv2_RS00090 and NITMOv2_RS09220

81. 11-methyl-3-hydroxy-dodecanoyl-ACP hydro-lyase (rxn05398_c0), EC 4.2.1.0
   11-methyl-3-hydroxy-dodecanoyl-ACP → H2O + 11-methyl-trans-dodec-2-enoyl-ACP  (cytosol)

82. 11-methyl-trans-dodec-2-enoyl-ACP:NAD+ oxidoreductase (A-specific) (rxn05442_c0), EC 1.3.1.0
   NADH + H+ + 11-methyl-trans-dodec-2-enoyl-ACP → NAD + 11-methyl-dodecanoyl-ACP  (cytosol)
   Genes: NITMOv2_RS01025

83. 11-methyl-dodecanoyl-ACP:malonyl-[acyl-carrier-protein] C-acyltransferase (decarboxylating) (rxn05400_c0), EC 2.3.1.0
   Malonyl-acyl-carrierprotein- + 11-methyl-dodecanoyl-ACP → CO2 + ACP + 13-methyl-3-oxo-tetra-decanoyl-ACP  (cytosol)
   Genes: NITMOv2_RS08560 and NITMOv2_RS03290 and NITMOv2_RS02370 and NITMOv2_RS03035 and NITMOv2_RS03055

84. 13-methyl-3-oxo-tetra-decanoyl-ACP:NADP+ oxidoreductase (rxn05401_c0), EC 1.1.1.0
   NADPH + H+ + 13-methyl-3-oxo-tetra-decanoyl-ACP ⇌ NADP + 13-methyl-3-hydroxy-tetra-decanoyl-ACP  (cytosol)
   Genes: NITMOv2_RS01700 and NITMOv2_RS09545 and NITMOv2_RS03045 and NITMOv2_RS00090 and NITMOv2_RS09220

85. 13-methyl-3-hydroxy-tetra-decanoyl-ACP hydro-lyase (rxn05402_c0), EC 4.2.1.0
   13-methyl-3-hydroxy-tetra-decanoyl-ACP → H2O + 13-methyl-trans-tetra-dec-2-enoyl-ACP  (cytosol)

86. 13-methyl-trans-tetra-dec-2-enoyl-ACP:NAD+ oxidoreductase (A-specific) (rxn05443_c0), EC 1.3.1.0
   NADH + H+ + 13-methyl-trans-tetra-dec-2-enoyl-ACP → NAD + 13-methyl-tetra-decanoyl-ACP  (cytosol)
   Genes: NITMOv2_RS01025

87. 13-methyl-tetra-decanoyl-ACP:malonyl-[acyl-carrier-protein] C-acyltransferase (decarboxylating) (rxn05404_c0), EC 2.3.1.0
   Malonyl-acyl-carrierprotein- + 13-methyl-tetra-decanoyl-ACP → CO2 + ACP + 15-methyl-3-oxo-hexa-decanoyl-ACP  (cytosol)
   Genes: NITMOv2_RS08560 and NITMOv2_RS03290 and NITMOv2_RS02370 and NITMOv2_RS03035 and NITMOv2_RS03055

88. 15-methyl-3-oxo-hexa-decanoyl-ACP:NADP+ oxidoreductase (rxn05405_c0), EC 1.1.1.0
   NADPH + H+ + 15-methyl-3-oxo-hexa-decanoyl-ACP ⇌ NADP + 15-methyl-3-hydroxy-hexa-decanoyl-ACP  (cytosol)
   Genes: NITMOv2_RS01700 and NITMOv2_RS09545 and NITMOv2_RS03045 and NITMOv2_RS09220 and NITMOv2_RS00090

89. 15-methyl-3-hydroxy-hexa-decanoyl-ACP hydro-lyase (rxn05406_c0), EC 4.2.1.0
   15-methyl-3-hydroxy-hexa-decanoyl-ACP → H2O + 15-methyl-trans-hexa-dec-2-enoyl-ACP  (cytosol)

90. 15-methyl-trans-hexa-dec-2-enoyl-ACP:NAD+ oxidoreductase (A-specific) (rxn05444_c0), EC 1.3.1.0
   NADH + H+ + 15-methyl-trans-hexa-dec-2-enoyl-ACP → NAD + 15-methyl-hexa-decanoyl-ACP  (cytosol)
   Genes: NITMOv2_RS01025

91. 4-methyl-3-oxo-pentanoyl-ACP:NADP+ oxidoreductase (rxn05410_c0), EC 1.1.1.0
   NADPH + H+ + 4-methyl-3-oxo-pentanoyl-ACP ⇌ NADP + 4-methyl-3-hydroxy-pentanoyl-ACP  (cytosol)
   Genes: NITMOv2_RS01700 and NITMOv2_RS09545 and NITMOv2_RS03045 and NITMOv2_RS00090 and NITMOv2_RS09220

92. 4-methyl-3-oxo-hexanoyl-ACP:NADP+ oxidoreductase (rxn05360_c0), EC 1.1.1.0
   NADPH + H+ + 4-methyl-3-oxo-hexanoyl-ACP ⇌ NADP + 4-methyl-3-hydroxy-hexanoyl-ACP  (cytosol)
   Genes: NITMOv2_RS01700 and NITMOv2_RS09545 and NITMOv2_RS03045 and NITMOv2_RS09220 and NITMOv2_RS00090

93. 4-methyl-3-hydroxy-hexanoyl-ACP hydro-lyase (rxn05361_c0), EC 4.2.1.0
   4-methyl-3-hydroxy-hexanoyl-ACP → H2O + 4-methyl-trans-hex-2-enoyl-ACP  (cytosol)

94. 4-methyl-trans-hex-2-enoyl-ACP:NAD+ oxidoreductase (A-specific) (rxn05433_c0), EC 1.3.1.0
   NADH + H+ + 4-methyl-trans-hex-2-enoyl-ACP → NAD + 4-methyl-hexanoyl-ACP  (cytosol)
   Genes: NITMOv2_RS01025

95. 4-methyl-hexanoyl-ACP:malonyl-[acyl-carrier-protein] C-acyltransferase (decarboxylating) (rxn05363_c0), EC 2.3.1.0
   Malonyl-acyl-carrierprotein- + 4-methyl-hexanoyl-ACP → CO2 + ACP + 6-methyl-3-oxo-octanoyl-ACP  (cytosol)
   Genes: NITMOv2_RS08560 and NITMOv2_RS03290 and NITMOv2_RS02370 and NITMOv2_RS03035 and NITMOv2_RS03055

96. 6-methyl-3-oxo-octanoyl-ACP:NADP+ oxidoreductase (rxn05364_c0), EC 1.1.1.0
   NADPH + H+ + 6-methyl-3-oxo-octanoyl-ACP ⇌ NADP + 6-methyl-3-hydroxy-octanoyl-ACP  (cytosol)
   Genes: NITMOv2_RS01700 and NITMOv2_RS09545 and NITMOv2_RS03045 and NITMOv2_RS00090 and NITMOv2_RS09220

97. 6-methyl-3-hydroxy-octanoyl-ACP hydro-lyase (rxn05365_c0), EC 4.2.1.0
   6-methyl-3-hydroxy-octanoyl-ACP → H2O + 6-methyl-trans-oct-2-enoyl-ACP  (cytosol)

98. 6-methyl-trans-oct-2-enoyl-ACP:NAD+ oxidoreductase (A-specific) (rxn05434_c0), EC 1.3.1.0
   NADH + H+ + 6-methyl-trans-oct-2-enoyl-ACP → NAD + 6-methyl-octanoyl-ACP  (cytosol)
   Genes: NITMOv2_RS01025

99. 6-methyl-octanoyl-ACP:malonyl-[acyl-carrier-protein] C-acyltransferase (decarboxylating) (rxn05367_c0), EC 2.3.1.0
   Malonyl-acyl-carrierprotein- + 6-methyl-octanoyl-ACP → CO2 + ACP + 8-methyl-3-oxo-decanoyl-ACP  (cytosol)
   Genes: NITMOv2_RS08560 and NITMOv2_RS03290 and NITMOv2_RS02370 and NITMOv2_RS03035 and NITMOv2_RS03055

100. 8-methyl-3-oxo-decanoyl-ACP:NADP+ oxidoreductase (rxn05368_c0), EC 1.1.1.0
   NADPH + H+ + 8-methyl-3-oxo-decanoyl-ACP ⇌ NADP + 8-methyl-3-hydroxy-decanoyl-ACP  (cytosol)
   Genes: NITMOv2_RS01700 and NITMOv2_RS09545 and NITMOv2_RS03045 and NITMOv2_RS00090 and NITMOv2_RS09220

101. 8-methyl-3-hydroxy-decanoyl-ACP hydro-lyase (rxn05369_c0), EC 4.2.1.0
   8-methyl-3-hydroxy-decanoyl-ACP → H2O + 8-methyl-trans-dec-2-enoyl-ACP  (cytosol)

102. 8-methyl-trans-dec-2-enoyl-ACP:NAD+ oxidoreductase (A-specific) (rxn05435_c0), EC 1.3.1.0
   NADH + H+ + 8-methyl-trans-dec-2-enoyl-ACP → NAD + 8-methyl-decanoyl-ACP  (cytosol)
   Genes: NITMOv2_RS01025

103. 8-methyl-decanoyl-ACP:malonyl-[acyl-carrier-protein] C-acyltransferase (decarboxylating) (rxn05371_c0), EC 2.3.1.0
   Malonyl-acyl-carrierprotein- + 8-methyl-decanoyl-ACP → CO2 + ACP + 10-methyl-3-oxo-dodecanoyl-ACP  (cytosol)
   Genes: NITMOv2_RS08560 and NITMOv2_RS03290 and NITMOv2_RS02370 and NITMOv2_RS03035 and NITMOv2_RS03055